# Biosynthesis of nucleotide sugars - Klebsiella ornithinolytica S12
KEGG pathway ron01250
Organism: Klebsiella ornithinolytica S12 (Prokaryotes > Bacteria > Enterobacteria > Klebsiella)
The steps and any description are KEGG's general ones. This genome's genes are matched to them by orthology.
Class: Pathway map

[UDP-MurNAc biosynthesis, Fru-6P => UDP-MurNAc (module M00995, complete in this genome)]
Step 1: D-Fructose 6-phosphate => D-Glucosamine 6-phosphate. L-Glutamine + D-Fructose 6-phosphate <=> L-Glutamate + D-Glucosamine 6-phosphate (R00768, EC 2.6.1.16). Catalysed by glutamine---fructose-6-phosphate transaminase (isomerizing): TE10_02300.
Step 2: D-Glucosamine 6-phosphate => alpha-D-Glucosamine 1-phosphate. alpha-D-Glucosamine 1-phosphate <=> D-Glucosamine 6-phosphate (R02060, EC 5.4.2.10). Catalysed by phosphoglucosamine mutase: glmM (TE10_24890).
Step 3: alpha-D-Glucosamine 1-phosphate => N-Acetyl-alpha-D-glucosamine 1-phosphate. Acetyl-CoA + alpha-D-Glucosamine 1-phosphate <=> CoA + N-Acetyl-alpha-D-glucosamine 1-phosphate (R05332, EC 2.3.1.157). Catalysed by bifunctional UDP-N-acetylglucosamine pyrophosphorylase / glucosamine-1-phosphate N-acetyltransferase: glmU (TE10_02305).
Step 4: N-Acetyl-alpha-D-glucosamine 1-phosphate => UDP-N-acetyl-alpha-D-glucosamine. UTP + N-Acetyl-alpha-D-glucosamine 1-phosphate <=> Diphosphate + UDP-N-acetyl-alpha-D-glucosamine (R00416, EC 2.7.7.23). Catalysed by bifunctional UDP-N-acetylglucosamine pyrophosphorylase / glucosamine-1-phosphate N-acetyltransferase: glmU.
Step 5: UDP-N-acetyl-alpha-D-glucosamine => UDP-N-acetyl-3-(1-carboxyvinyl)-D-glucosamine. Phosphoenolpyruvate + UDP-N-acetyl-alpha-D-glucosamine <=> UDP-N-acetyl-3-(1-carboxyvinyl)-D-glucosamine + Orthophosphate (R00660, EC 2.5.1.7). Catalysed by UDP-N-acetylglucosamine 1-carboxyvinyltransferase: TE10_24955.
Step 6: UDP-N-acetyl-3-(1-carboxyvinyl)-D-glucosamine => UDP-N-acetylmuramate. UDP-N-acetylmuramate + NAD+ <=> UDP-N-acetyl-3-(1-carboxyvinyl)-D-glucosamine + NADH + H+ (R03191, EC 1.3.1.98). Catalysed by UDP-N-acetylmuramate dehydrogenase: murB (TE10_03375). Alternatively: UDP-N-acetylmuramate + NADP+ <=> UDP-N-acetyl-3-(1-carboxyvinyl)-D-glucosamine + NADPH + H+ (R03192, EC 1.3.1.98). Catalysed by UDP-N-acetylmuramate dehydrogenase: murB.

[ADP-LDmanHep biosynthesis, sedoheptulose-7P => ADP-LDmanHep (module M00064, complete in this genome)]
Step 1: Sedoheptulose 7-phosphate <=> D-glycero-beta-D-manno-Heptose 7-phosphate (R05645, EC 5.3.1.28). Catalysed by D-sedoheptulose 7-phosphate isomerase: gmhA (TE10_06920).
Step 2: D-glycero-beta-D-manno-Heptose 7-phosphate => D-glycero-beta-D-manno-Heptose 1,7-bisphosphate. ATP + D-glycero-beta-D-manno-Heptose 7-phosphate <=> ADP + D-glycero-beta-D-manno-Heptose 1,7-bisphosphate (R05646, EC 2.7.1.167). Catalysed by D-beta-D-heptose 7-phosphate kinase / D-beta-D-heptose 1-phosphate adenosyltransferase: TE10_24280.
Step 3: D-glycero-beta-D-manno-Heptose 1,7-bisphosphate => D-glycero-beta-D-manno-Heptose 1-phosphate. D-glycero-beta-D-manno-Heptose 1,7-bisphosphate + H2O <=> D-glycero-beta-D-manno-Heptose 1-phosphate + Orthophosphate (R05647, EC 3.1.3.82). Catalysed by D-glycero-D-manno-heptose 1,7-bisphosphate phosphatase: TE10_06810.
Step 4: D-glycero-beta-D-manno-Heptose 1-phosphate => ADP-D-glycero-beta-D-manno-heptose. ATP + D-glycero-beta-D-manno-Heptose 1-phosphate <=> Diphosphate + ADP-D-glycero-beta-D-manno-heptose (R05644, EC 2.7.7.70). Catalysed by D-beta-D-heptose 7-phosphate kinase / D-beta-D-heptose 1-phosphate adenosyltransferase: TE10_24280.
Step 5: ADP-D-glycero-beta-D-manno-heptose <=> ADP-L-glycero-beta-D-manno-heptose (R05176, EC 5.1.3.20). Catalysed by ADP-L-glycero-D-manno-heptose 6-epimerase: rfaD (TE10_01510).

[CMP-KDO biosynthesis, ribulose-5P => CMP-KDO (module M00063, complete in this genome)]
Step 1: D-Ribulose 5-phosphate => D-Arabinose 5-phosphate. D-Arabinose 5-phosphate <=> D-Ribulose 5-phosphate (R01530, EC 5.3.1.13). Catalysed by arabinose-5-phosphate isomerase: TE10_24995.
Step 2: D-Arabinose 5-phosphate => 3-Deoxy-D-manno-octulosonate 8-phosphate. 3-Deoxy-D-manno-octulosonate 8-phosphate + Orthophosphate <=> Phosphoenolpyruvate + D-Arabinose 5-phosphate + H2O (R03254, EC 2.5.1.55). Catalysed by 2-dehydro-3-deoxyphosphooctonate aldolase (KDO 8-P synthase): TE10_17630.
Step 3: 3-Deoxy-D-manno-octulosonate 8-phosphate => 3-Deoxy-D-manno-octulosonate. 3-Deoxy-D-manno-octulosonate 8-phosphate + H2O <=> 3-Deoxy-D-manno-octulosonate + Orthophosphate (R03350, EC 3.1.3.45). Catalysed by 3-deoxy-D-manno-octulosonate 8-phosphate phosphatase (KDO 8-P phosphatase): TE10_25000.
Step 4: 3-Deoxy-D-manno-octulosonate => CMP-3-deoxy-D-manno-octulosonate. CTP + 3-Deoxy-D-manno-octulosonate <=> Diphosphate + CMP-3-deoxy-D-manno-octulosonate (R03351, EC 2.7.7.38). Catalysed by 3-deoxy-manno-octulosonate cytidylyltransferase (CMP-KDO synthetase): TE10_10455.

[Und-P-alpha-L-Ara4N biosynthesis, UDP-Glc => UDP-L-Ara4FN => Und-P-alpha-L-Ara4N (module M00761, complete in this genome)]
Step 1: UDP-glucose => UDP-glucuronate. UDP-glucose + H2O + 2 NAD+ <=> UDP-glucuronate + 2 NADH + 2 H+ (R00286, EC 1.1.1.22). Catalysed by UDPglucose 6-dehydrogenase: TE10_19240.
Step 2: UDP-glucuronate => UDP-L-Ara4O. UDP-glucuronate + NAD+ <=> UDP-L-Ara4O + CO2 + NADH + H+ (R07658, EC 1.1.1.305). Catalysed by UDP-4-amino-4-deoxy-L-arabinose formyltransferase / UDP-glucuronic acid dehydrogenase (UDP-4-keto-hexauronic acid decarboxylating): TE10_00870.
Step 3: UDP-L-Ara4O => UDP-L-Ara4N. UDP-L-Ara4O + L-Glutamate <=> UDP-L-Ara4N + 2-Oxoglutarate (R07659, EC 2.6.1.87). Catalysed by UDP-4-amino-4-deoxy-L-arabinose-oxoglutarate aminotransferase: TE10_00880.
Step 4: UDP-L-Ara4N => UDP-L-Ara4FN. 10-Formyltetrahydrofolate + UDP-L-Ara4N <=> Tetrahydrofolate + UDP-L-Ara4FN (R07660, EC 2.1.2.13). Catalysed by UDP-4-amino-4-deoxy-L-arabinose formyltransferase / UDP-glucuronic acid dehydrogenase (UDP-4-keto-hexauronic acid decarboxylating): TE10_00870.
Step 5: UDP-L-Ara4FN => Undecaprenyl phosphate alpha-L-Ara4FN. UDP-L-Ara4FN + di-trans,poly-cis-Undecaprenyl phosphate <=> Undecaprenyl phosphate alpha-L-Ara4FN + UDP (R07661, EC 2.4.2.53). Catalysed by undecaprenyl-phosphate 4-deoxy-4-formamido-L-arabinose transferase: TE10_00875.
Step 6: Undecaprenyl phosphate alpha-L-Ara4FN => Undecaprenyl phosphate alpha-L-Ara4N. Undecaprenyl phosphate alpha-L-Ara4FN + H2O <=> Undecaprenyl phosphate alpha-L-Ara4N + Formate (R07662, EC 3.5.1.-). Catalysed by undecaprenyl phosphate-alpha-L-ara4FN deformylase: TE10_00865.

[dTDP-L-Rha biosynthesis, Glc-1P => dTDP-L-Rha (module M00793, complete in this genome)]
Step 1: D-Glucose 1-phosphate => dTDP-glucose. dTTP + D-Glucose 1-phosphate <=> Diphosphate + dTDP-glucose (R02328, EC 2.7.7.24). Catalysed by glucose-1-phosphate thymidylyltransferase: TE10_19205.
Step 2: dTDP-glucose => dTDP-4-oxo-6-deoxy-D-glucose. dTDP-glucose <=> dTDP-4-oxo-6-deoxy-D-glucose + H2O (R06513, EC 4.2.1.46). Catalysed by dTDP-glucose 4,6-dehydratase: TE10_19210.
Step 3: dTDP-4-oxo-6-deoxy-D-glucose <=> dTDP-4-dehydro-beta-L-rhamnose (R06514, EC 5.1.3.13). Catalysed by dTDP-4-dehydrorhamnose 3,5-epimerase: TE10_19195.
Step 4: dTDP-4-dehydro-beta-L-rhamnose => dTDP-L-rhamnose. dTDP-L-rhamnose + NADP+ <=> dTDP-4-dehydro-beta-L-rhamnose + NADPH + H+ (R02777, EC 1.1.1.133). Catalysed by dTDP-4-dehydrorhamnose reductase: TE10_19200.

[dTDP-D-Fuc4NAc biosynthesis, Glc-1P => dTDP-D-Fuc4NAc (module M01025, complete in this genome)]
Step 1: D-Glucose 1-phosphate => dTDP-glucose. Reaction R02328 (TE10_19205), as in step 1 of module M00793.
Step 2: dTDP-glucose => dTDP-4-oxo-6-deoxy-D-glucose. Reaction R06513 (TE10_19210), as in step 2 of module M00793.
Step 3: dTDP-4-oxo-6-deoxy-D-glucose => dTDP-4-amino-4,6-dideoxy-D-galactose. dTDP-4-amino-4,6-dideoxy-D-galactose + 2-Oxoglutarate <=> dTDP-4-oxo-6-deoxy-D-glucose + L-Glutamate (R04438, EC 2.6.1.59). Catalysed by dTDP-4-amino-4,6-dideoxygalactose transaminase: TE10_03055.
Step 4: dTDP-4-amino-4,6-dideoxy-D-galactose => dTDP-4-acetamido-4,6-dideoxy-alpha-D-galactose. Acetyl-CoA + dTDP-4-amino-4,6-dideoxy-D-galactose <=> CoA + dTDP-4-acetamido-4,6-dideoxy-alpha-D-galactose (R10142, EC 2.3.1.210). Catalysed by dTDP-4-amino-4,6-dideoxy-D-galactose acyltransferase: TE10_03050.

[UDP-Glc biosynthesis, Glc => UDP-Glc (module M00549, complete in this genome)]
Step 1: alpha-D-Glucose => alpha-D-Glucose 6-phosphate. ATP + alpha-D-Glucose <=> ADP + alpha-D-Glucose 6-phosphate (R01786, EC 2.7.1.2). Catalysed by glucokinase: glk (TE10_20650).
Step 2: alpha-D-Glucose 6-phosphate => D-Glucose 1-phosphate. D-Glucose 1-phosphate <=> alpha-D-Glucose 6-phosphate (R00959, EC 5.4.2.2). Catalysed by phosphoglucomutase: TE10_09370.
Step 3: D-Glucose 1-phosphate => UDP-glucose. UTP + D-Glucose 1-phosphate <=> Diphosphate + UDP-glucose (R00289, EC 2.7.7.9). Catalysed by UTP--glucose-1-phosphate uridylyltransferase: TE10_17490, TE10_19310.

[UDP-Gal biosynthesis, Gal => UDP-Gal (module M00554, complete in this genome)]
Step 1: alpha-D-Galactose => alpha-D-Galactose 1-phosphate. ATP + alpha-D-Galactose <=> ADP + alpha-D-Galactose 1-phosphate (R01092, EC 2.7.1.6). Catalysed by galactokinase: TE10_09610.
Step 2: alpha-D-Galactose 1-phosphate => UDP-alpha-D-galactose. UDP-glucose + alpha-D-Galactose 1-phosphate <=> D-Glucose 1-phosphate + UDP-alpha-D-galactose (R00955, EC 2.7.7.12). Catalysed by UDPglucose--hexose-1-phosphate uridylyltransferase: TE10_09615.

[UDP-ManNAcA biosynthesis, UDP-GlcNAc => UDP-ManNAcA (module M01014, complete in this genome)]
Step 1: UDP-N-acetyl-alpha-D-glucosamine <=> UDP-N-acetyl-D-mannosamine (R00420, EC 5.1.3.14). Catalysed by UDP-N-acetylglucosamine 2-epimerase (non-hydrolysing): TE10_03040.
Step 2: UDP-N-acetyl-D-mannosamine => UDP-N-acetyl-D-mannosaminouronate. UDP-N-acetyl-D-mannosamine + 2 NAD+ + H2O <=> UDP-N-acetyl-D-mannosaminouronate + 2 NADH + 2 H+ (R03317, EC 1.1.1.336). Catalysed by UDP-N-acetyl-D-mannosaminuronic acid dehydrogenase: wecC (TE10_03045).

[GDP-DDmanHep biosynthesis, sedoheptulose-7P => GDP-DDmanHep (module M01028, partly present)]
Step 1: Sedoheptulose 7-phosphate <=> D-glycero-alpha-D-manno-Heptose 7-phosphate (R09769, EC 5.3.1.28). Catalysed by D-sedoheptulose 7-phosphate isomerase: gmhA.
Step 2: D-glycero-alpha-D-manno-Heptose 7-phosphate => D-glycero-alpha-D-manno-Heptose 1,7-bisphosphate. Reaction R09770. No gene is listed for this step.
Step 3: D-glycero-alpha-D-manno-Heptose 1,7-bisphosphate => D-glycero-alpha-D-manno-Heptose 1-phosphate. D-glycero-alpha-D-manno-Heptose 1,7-bisphosphate + H2O <=> D-glycero-alpha-D-manno-Heptose 1-phosphate + Orthophosphate (R09771, EC 3.1.3.83). Catalysed by D-glycero-D-manno-heptose 1,7-bisphosphate phosphatase: TE10_06810.
Step 4: D-glycero-alpha-D-manno-Heptose 1-phosphate => GDP-D-glycero-alpha-D-manno-heptose. Reaction R09772. No gene is listed for this step.

[GDP-Man biosynthesis, Fru-6P => GDP-Man (module M01000, partly present)]
Step 1: D-Fructose 6-phosphate <=> D-Mannose 6-phosphate. D-Mannose 6-phosphate <=> D-Fructose 6-phosphate (R00772, EC 5.3.1.8). Catalysed by mannose-6-phosphate isomerase: TE10_15995.
Step 2: D-Mannose 6-phosphate => D-Mannose 1-phosphate. Reaction R01818. No gene is listed for this step.
Step 3: D-Mannose 1-phosphate => GDP-mannose. GTP + D-Mannose 1-phosphate <=> Diphosphate + GDP-mannose (R00885, EC 2.7.7.13). Catalysed by mannose-1-phosphate guanylyltransferase: cpsB (TE10_19260).

[Further reactions]
* 1,6-Anhydro-N-acetyl-beta-muramate => N-Acetylmuramic acid 6-phosphate. ATP + 1,6-Anhydro-N-acetyl-beta-muramate + H2O <=> ADP + N-Acetylmuramic acid 6-phosphate (R12755, EC 2.7.1.170). Catalysed by anhydro-N-acetylmuramic acid kinase: anmK (TE10_16150).
* UDP-glucuronate <=> UDP-D-galacturonate (R01385, EC 5.1.3.6). Catalysed by UDP-glucuronate 4-epimerase: TE10_19215.
* UDP-glucose <=> UDP-alpha-D-galactose (R00291, EC 5.1.3.2). Catalysed by UDP-glucose 4-epimerase: TE10_09620.
* D-Glucose 1-phosphate => ADP-glucose. ATP + D-Glucose 1-phosphate <=> Diphosphate + ADP-glucose (R00948, EC 2.7.7.27). Catalysed by glucose-1-phosphate adenylyltransferase: glgC (TE10_00570).
* alpha-D-Glucose 6-phosphate <=> D-Fructose 6-phosphate (R13199, EC 5.3.1.9). Catalysed by glucose-6-phosphate isomerase: pgi (TE10_03680).
* D-Fructose => D-Fructose 6-phosphate. ATP + D-Fructose <=> ADP + D-Fructose 6-phosphate (R00760, EC 2.7.1.4). Catalysed by fructokinase: TE10_07445, TE10_08480, TE10_22260.

[Modules complete in this genome]
* CMP-KDO biosynthesis, ribulose-5P => CMP-KDO (M00063)
* ADP-LDmanHep biosynthesis, sedoheptulose-7P => ADP-LDmanHep (M00064)
* UDP-Glc biosynthesis, Glc => UDP-Glc (M00549)
* Und-P-alpha-L-Ara4N biosynthesis, UDP-Glc => UDP-L-Ara4FN => Und-P-alpha-L-Ara4N (M00761)
* UDP-Gal biosynthesis, Gal => UDP-Gal (M00554)
* dTDP-L-Rha biosynthesis, Glc-1P => dTDP-L-Rha (M00793)
* UDP-GlcNAc biosynthesis, prokaryotes, Fru-6P => UDP-GlcNAc (M00909)
* UDP-MurNAc biosynthesis, Fru-6P => UDP-MurNAc (M00995)
* UDP-GlcA/GalA biosynthesis, UDP-Glc => UDP-GlcA => UDP-GalA (M00999)
* UDP-ManNAcA biosynthesis, UDP-GlcNAc => UDP-ManNAcA (M01014)
* dTDP-D-Fuc4NAc biosynthesis, Glc-1P => dTDP-D-Fuc4NAc (M01025)
